Pyruvate metabolism in an organism or community that the file does not name
Subsystem of NparisiiERTm1 (maureencarey/paradigm), a genome-scale metabolic model of an organism or community that the file does not name. It holds 4 reactions and 3 genes.
The model file names no subsystems; reactions are grouped by the subsystem or pathway that their identifiers have in BiGG, VMH, KEGG or MetaCyc, so a group may be only a fragment of its pathway.

1. Sodium transport out via ABC system, EC 3.6.3.7, 3.6.3.15
   ATP [cytosol] + H2O [cytosol] + Sodium [cytosol] => ADP [cytosol] + H+ [cytosol] + Sodium [extracellular space] + Phosphate [cytosol]
   Genes: NEPG_01932-t26_1-p1

2. Acetyl-CoA synthetase, EC 6.2.1.1
   Acetate + ATP + CoA => Acetyl-CoA + AMP + Diphosphate  (cytosol)
   Genes: NEPG_00213-t26_1-p1

3. Pyruvate flavodoxin oxidoreductase, EC 1.2.7.-, 1.2.7.1
   CoA + Flavodoxin (oxidized) - obsolete + H+ + Pyruvate => Acetyl-CoA + CO2 + Flavodoxin (reduced) - obsolete  (cytosol)
   Genes: NEPG_01677-t26_1-p1

4. Acetyl-CoA hydrolase, EC 3.1.2.1
   Acetate + CoA + H+ => Acetyl-CoA + H2O  (cytosol)